AGORA2 Staphylococcus aureus B147830: Folate metabolism
Organism: Staphylococcus aureus B147830
24 reactions and 18 genes.

- chorismate + L-glutamine → 4-amino-4-deoxychorismate + L-glutamate in the cytosol. 4-amino-4-deoxychorismate synthase (EC 2.6.1.85), encoded by 1157039.3.595_21.peg or 1157039.3.596_22.peg. MetaNetX MNXR30623.
- 4-amino-4-deoxychorismate → 4-Aminobenzoate + H+ + Pyruvate in the cytosol. 4-aminobenzoate synthase (EC 4.1.3.38), encoded by 1157039.3.596_22.peg or 1157039.3.597.peg. MetaNetX MNXR467.
- 2-Amino-4-hydroxy-6-hydroxymethyl-7,8-dihydropteridine + 4-Aminobenzoate → Dihydropteroate + H2O in the cytosol. dihydropteroate synthase (EC 2.5.1.15), encoded by U1K_RS13010. MetaNetX MNXR1587.
- ATP + Dihydropteroate + L-glutamate → ADP + 7,8-Dihydrofolate + H+ + phosphate in the cytosol. dihydrofolate synthase (EC 6.3.2.12), encoded by 1157039.3.1589_11_19.peg. MetaNetX MNXR32670.
- 7,8-Dihydrofolate + NADP+ ⇌ Folate + NADPH in the cytosol. dihydrofolate reductase (EC 1.5.1.3), encoded by U1K_RS10745. MetaNetX MNXR2269.
- 7,8-Dihydrofolate + H+ + NADPH ⇌ NADP+ + 5,6,7,8-Tetrahydrofolate in the cytosol. Dihydrofolate Reductase (EC 1.5.1.3), encoded by 1157039.3.1346_12.peg. Rhea 15012; KEGG R00939; MetaNetX MNXR97401.
- ATP + L-glutamate + 5,6,7,8-Tetrahydrofolate → ADP + H+ + phosphate + Tetrahydrofolyl-[Glu](2) in the cytosol. TetrahydrofolateL-glutamate gamma-ligase (ADP-forming) (EC 6.3.2.17), encoded by 1157039.3.1589_11_19.peg. MetaNetX MNXR82872.
- ATP + Formate + 5,6,7,8-Tetrahydrofolate → 10-Formyltetrahydrofolate + ADP + phosphate in the cytosol. Formate-Tetrahydrofolate Ligase (EC 6.3.2.17), encoded by U1K_RS12245. MetaNetX MNXR2319.
- 10-Formyltetrahydrofolate + ATP + 4 L-glutamate → 10-formyltetrahydrofolate-[Glu](5) + ADP + 3 H2O + H+ + phosphate in the cytosol. Folylpolyglutamate Synthetase (10Fthf) (EC 6.3.2.17), encoded by U1K_RS11910 and U1K_RS11910. MetaNetX MNXR81305.
- H2O + 5,10-Methenyltetrahydrofolate ⇌ 10-Formyltetrahydrofolate + H+ in the cytosol. Methenyltetrahydrofolate Cyclohydrolase (EC 3.5.4.9), encoded by U1K_RS12245 or (U1K_RS08945 and U1K_RS08945). Rhea 23703; KEGG R01655; MetaNetX MNXR101748.
- 2-Amino-4-hydroxy-6-hydroxymethyl-7,8-dihydropteridine diphosphate + 4-Aminobenzoate → Dihydropteroate + Diphosphate in the cytosol. dihydropteroate synthase (EC 2.5.1.15), encoded by 1157039.3.1786.peg. MetaNetX MNXR69004.
- 7,8-dihydroneopterin 3-triphosphate(4-) + 3 H2O → Dihydroneopterin + 2 H+ + 3 phosphate in the cytosol. alkaline phosphatase (Dihydroneopterin) (EC 3.1.3.1), encoded by U1K_RS16870. MetaNetX MNXR603.
- Dihydroneopterin → 2-Amino-4-hydroxy-6-hydroxymethyl-7,8-dihydropteridine + glycolaldehyde in the cytosol. dihydroneopterin aldolase (EC 4.1.2.25), encoded by 1157039.3.1785_7.peg. MetaNetX MNXR1567.
- 2-Amino-4-hydroxy-6-hydroxymethyl-7,8-dihydropteridine + ATP → 2-Amino-4-hydroxy-6-hydroxymethyl-7,8-dihydropteridine diphosphate + AMP + H+ in the cytosol. 2-amino-4-hydroxy-6-hydroxymethyldihydropteridine diphosphokinase (EC 2.7.6.3), encoded by 1157039.3.1784.peg. MetaNetX MNXR55638.
- meso-2,6-Diaminoheptanedioate + H2O + NADP+ ⇌ H+ + L-2-Amino-6-oxopimelate + NADPH + Ammonium in the cytosol. Meso-diaminopimelate D-dehydrogenase (EC 1.4.1.16), encoded by 1157039.3.1321.peg. MetaNetX MNXR93769.
- 7,8-dihydroneopterin 3-triphosphate(4-) + H2O → Dihydroneopterin monophosphate + H+ + Diphosphate in the cytosol. Dihydroneopterin triphosphate pyrophosphatase (EC 3.6.1.-), no gene assigned. MetaNetX MNXR1717.
- Dihydroneopterin monophosphate + H2O → Dihydroneopterin + phosphate in the cytosol. Dihydroneopterin monophosphate dephosphorylase (EC 3.6.1.-), no gene assigned. MetaNetX MNXR1716.
- 5-formyltetrahydrofolate(2-) + ATP → ADP + 5,10-Methenyltetrahydrofolate + phosphate in the cytosol. 5-Formethyltetrahydrofolate Cyclo-Ligase (EC 6.3.3.2), encoded by U1K_RS11330. Rhea 10491; KEGG R02301; MetaNetX MNXR99668.
- 5,10-Methylenetetrahydrofolate + NADP+ ⇌ 5,10-Methenyltetrahydrofolate + NADPH in the cytosol. Methylenetetrahydrofolate Dehydrogenase (NADP) (EC 1.5.1.5), encoded by U1K_RS08945 and U1K_RS08945. Rhea 22815; KEGG R01220; MetaNetX MNXR101749.
- 5-Methyltetrahydrofolate + NADP+ ⇌ 2 H+ + 5,10-Methylenetetrahydrofolate + NADPH in the cytosol. methylenetetrahydrofolate reductase NADPH2 (EC 1.5.1.20), encoded by U1K_RS05580. MetaNetX MNXR3645.
- GTP + H2O → Formamidopyrimidine nucleoside triphosphate in the cytosol. GTP 7, 8-8, 9-Dihydrolase (EC 3.5.4.16), encoded by U1K_RS06300. MetaNetX MNXR2834.
- Formamidopyrimidine nucleoside triphosphate + H2O → 2,5-Diaminopyrimidine nucleoside triphosphate + Formate + H+ in the cytosol. Formamidopyrimidine Nucleoside Triphosphate 7, 8-8, 9-Dihydrolase (EC 3.5.4.16), encoded by U1K_RS06300. MetaNetX MNXR85297.
- 2,5-Diaminopyrimidine nucleoside triphosphate → 2,5-Diamino-6-(5-triphosphoryl-3,4-trihydroxy-2-oxopentyl)- amino-4-oxopyrimidine in the cytosol. GTP 7, 8-8, 9-Dihydrolase (EC 3.5.4.16), encoded by U1K_RS06300. MetaNetX MNXR74388.
- 7,8-dihydroneopterin 3-triphosphate(4-) + H2O → 2,5-Diamino-6-(5-triphosphoryl-3,4-trihydroxy-2-oxopentyl)- amino-4-oxopyrimidine in the cytosol. 2-Amino-4-Hydroxy-6- (Erythro-1, 2, 3-Trihydroxypropyl) Dihydropteridine Triphosphate 7, 8-8, 9-Dihydrolase (EC 3.5.4.16), encoded by U1K_RS06300. MetaNetX MNXR74304.

Genes: 1157039.3.596_22.peg, 1157039.3.597.peg, 1157039.3.595_21.peg, U1K_RS16870, 1157039.3.1321.peg, U1K_RS10745, 1157039.3.1346_12.peg, 1157039.3.1589_11_19.peg, 1157039.3.1785_7.peg, U1K_RS13010, 1157039.3.1786.peg, U1K_RS11910, U1K_RS11330, U1K_RS12245, 1157039.3.1784.peg, U1K_RS05580, U1K_RS08945, U1K_RS06300